One subsystem of AGORA2 Staphylococcus lugdunensis M23590, a genome-scale metabolic model of Staphylococcus lugdunensis M23590, version 2.01: 6 reactions and 8 genes.

1. Oxaloacetate Decarboxylase, EC 1.1.1.38, 1.1.1.40, 4.1.1.-, 4.1.1.3
   proton + Oxaloacetate -> Carbon dioxide + Pyruvate  (cytosol)
   Genes: HMPREF0790_RS05715 or mvaD [WP_002459880.1]

2. Propanoate:CoA ligase (AMP-forming) irreversible
   ATP + proton + Propionate -> Propinol adenylate + Diphosphate  (cytosol)
   Genes: HMPREF0790_RS00605

3. Propinol Adenylate:Coa Ligase (AMP-Forming) Ec:6.2.1.17 Ec:6.2.1.1
   Propinol adenylate + Coenzyme A <-> AMP + proton + Propanoyl-CoA  (cytosol)
   Genes: HMPREF0790_RS00605

4. ATP:(R)-Glycerate 3-Phosphotransferase Ec:2.7.1.31
   ATP + D-glycerate -> 3-Phospho-D-glycerate + ADP + proton  (cytosol)
   Genes: WP_002459727.1 or HMPREF0790_RS07460 or WP_002460311.1 or HMPREF0790_RS04975

5. Isocitrate:NADP+ Oxidoreductase (Decarboxylating) Ec:1.1.1.42
   Isocitrate + Nicotinamide adenine dinucleotide phosphate <-> oxalatosuccinate(3-) + proton + Nicotinamide adenine dinucleotide phosphate - reduced  (cytosol)
   Genes: HMPREF0790_RS00785

6. Oxalosuccinate:NADP+ Oxidoreductase (Decarboxylating) Ec:1.1.1.42
   oxalatosuccinate(3-) + proton -> 2-Oxoglutarate + Carbon dioxide  (cytosol)
   Genes: HMPREF0790_RS00785

Genes: HMPREF0790_RS05715, mvaD, HMPREF0790_RS00785, HMPREF0790_RS00605, WP_002459727.1, HMPREF0790_RS07460, WP_002460311.1, HMPREF0790_RS04975

Subsystem: Unassigned